One subsystem of AGORA2 Salmonella enterica subsp enterica serovar Enteritidis str 18569, a genome-scale metabolic model of Salmonella enterica subsp enterica serovar Enteritidis str 18569, version 2.01: 23 reactions and 38 genes.

reaction | equation | compartment | EC | gene rule | PMID
aconitase (half-reaction A, Citrate hydro-lyase) | Citrate <=> cis-Aconitate + H2O | cytosol | 4.2.1.3 | SEE18569_RS18170 or ((WP_000099470.1 or SEE18569_RS12155) and SEE18569_RS12155) | -
aconitase (half-reaction B, Isocitrate hydro-lyase) | cis-Aconitate + H2O <=> Isocitrate | cytosol | 4.2.1.3 | SEE18569_RS18170 or (SEE18569_RS12155 and (WP_000099470.1 or SEE18569_RS12155)) | -
isocitrate dehydrogenase NAD irreversible | Isocitrate + NAD+ => 2-Oxoglutarate + CO2 + NADH | cytosol | - | - | -
2-oxoglutarate dehydrogenase | 2-Oxoglutarate + H+ + Thiamine diphosphate => 3-Carboxy-1-hydroxypropyl-ThPP + CO2 | cytosol | 1.2.4.2 | 696867.3.1056_13.peg or 696867.3.3616_11.peg or 696867.3.3617_12.peg | -
3-Carboxy-1-hydroxypropyl-ThPP:lipoamide | 3-Carboxy-1-hydroxypropyl-ThPP + lipoamide <=> S-Succinyldihydrolipoamide + Thiamine diphosphate | cytosol | 1.2.4.2 | 696867.3.1056_13.peg or 696867.3.3616_11.peg or 696867.3.3617_12.peg | -
Isocitrate Dehydrogenase (NADP) | Isocitrate + NADP+ => 2-Oxoglutarate + CO2 + NADPH | cytosol | 1.1.1.42 | 696867.3.745_7.peg | -
Isocitrate lyase | Isocitrate => glyoxylate + Succinate | cytosol | 4.1.3.1 | 696867.3.4745_41.peg | -
succinate dehydrogenase | FAD + Succinate => FADH2 + Fumarate | cytosol | - | - | -
fumarate reductase | Fumarate + Menaquinol 8 => Menaquinone 8 + Succinate | cytosol | 1.3.99.1 | 696867.3.1131_26.peg or 696867.3.1132_24.peg | -
succinate dehydrogenase (irreversible) (menaquinone8) | Menaquinone 8 + Succinate => Fumarate + Menaquinol 8 | cytosol | - | 696867.3.3612_29.peg or 696867.3.3613_33.peg | -
fumarate reductase | 2-Demethylmenaquinol 8 + Fumarate => 2-Demethylmenaquinone 8 + Succinate | cytosol | 1.3.99.1 | 696867.3.1131_26.peg or 696867.3.1132_24.peg | -
succinate dehydrogenase (irreversible) | Ubiquinone-8 + Succinate => Fumarate + Ubiquinol-8 | cytosol | 1.3.5.2 | 696867.3.3612_29.peg or 696867.3.3613_33.peg | -
fumarate reductase | Fumarate + Ubiquinol-8 => Ubiquinone-8 + Succinate | cytosol | 1.3.99.1 | - | -
succinyl-CoA synthetase (ADP-forming) | ATP + CoA + Succinate <=> ADP + phosphate + Succinyl-CoA | cytosol | 6.2.1.5 | 696867.3.3618_21.peg or 696867.3.3619_20.peg | -
succinyl-CoA:enzyme N6-(dihydrolipoyl)lysine S-succinyltransferase, irreversible | dihydrolipoamide + Succinyl-CoA => S-Succinyldihydrolipoamide + CoA | cytosol | - | 696867.3.1056_13.peg or 696867.3.3616_11.peg or 696867.3.3617_12.peg | -
Fumarase | Fumarate + H2O <=> L-malate | cytosol | 4.2.1.2 | 696867.3.3187_36.peg or 696867.3.3211_35.peg or 696867.3.4581_36.peg or 696867.3.4582_34.peg | -
Malate Dehydrogenase | L-malate + NAD+ <=> H+ + NADH + Oxaloacetate | cytosol | 1.1.1.299, 1.1.1.37 | 696867.3.2601_38.peg | -
ITP oxaloacetate carboxy lyase adding ITP phosphoenolpyruvate forming, irreversible | ITP(3-) + Oxaloacetate => CO2 + IDP(3-) + Phosphoenolpyruvate | cytosol | - | WP_001575134.1 or SEE18569_RS00510 | -
Oxaloacetate synthase, reversible | Citrate + CoA + H+ <=> Acetyl-CoA + H2O + Oxaloacetate | cytosol | 2.3.3.1, 2.3.3.3, 4.1.3.7 | 696867.3.3611.peg | -
phosphoenolpyruvate carboxykinase | ATP + Oxaloacetate => ADP + CO2 + Phosphoenolpyruvate | cytosol | 4.1.1.49 | SEE18569_RS01675 | -
malic enzyme (NAD) | L-malate + NAD+ => CO2 + NADH + Pyruvate | cytosol | 1.1.1.38 | WP_000447951.1 or SEE18569_RS11275 | -
Citrate Lyase | Citrate => Acetate + Oxaloacetate | cytosol | 4.1.3.6 | (SEE18569_RS18680 or SEE18569_RS15970) or (SEE18569_RS18675 or SEE18569_RS15975) or (SEE18569_RS15965 or SEE18569_RS18685) | -
succinate dehyrdogenase | FADH2 + Ubiquinone-8 <=> FAD + Ubiquinol-8 | cytosol | 1.3.99.1 | ((SEE18569_RS15460 or SEE18569_RS20255) and (WP_000775561.1 or SEE18569_RS20250 or SEE18569_RS15465)) or SEE18569_RS15475 or SEE18569_RS15470 | -

Subsystem: Citric acid cycle